Pathway: Inositol phosphate metabolism - Salmonella enterica subsp. enterica serovar Javiana
KEGG pathway senj00562
Organism: Salmonella enterica subsp. enterica serovar Javiana (Prokaryotes > Bacteria > Enterobacteria > Salmonella)
Projected from a reference pathway through KEGG orthologs, so not all of it need apply to this organism.
Class: Metabolism > Carbohydrate metabolism

## Reactions
- 1D-myo-Inositol 3-phosphate => myo-Inositol. 1D-myo-Inositol 3-phosphate + H2O <=> myo-Inositol + Orthophosphate (R01187, EC 3.1.3.25). Catalysed by myo-inositol-1(or 4)-monophosphatase: CFSAN001992_20810.
- Inositol 1-phosphate => myo-Inositol. Inositol 1-phosphate + H2O <=> myo-Inositol + Orthophosphate (R01185, EC 3.1.3.25). Catalysed by myo-inositol-1(or 4)-monophosphatase: CFSAN001992_20810.
- Glycerone phosphate => D-Glyceraldehyde 3-phosphate. D-Glyceraldehyde 3-phosphate <=> Glycerone phosphate (R01015, EC 5.3.1.1). Catalysed by triosephosphate isomerase (TIM): tpiA (CFSAN001992_13285).
- myo-Inositol 4-phosphate => myo-Inositol. myo-Inositol 4-phosphate + H2O <=> myo-Inositol + Orthophosphate (R01186, EC 3.1.3.25). Catalysed by myo-inositol-1(or 4)-monophosphatase: CFSAN001992_20810.
